One subsystem of AGORA2 Salmonella enterica subsp enterica serovar Typhimurium str STm6, a genome-scale metabolic model of Salmonella enterica subsp enterica serovar Typhimurium str STm6, version 2.01: 3 reactions and 10 genes.

reaction | equation | compartment | EC | gene rule | PMID
Superoxide Dismutase | 2 H+ + 2 superoxide -> Hydrogen peroxide + O2 | cytosol | 1.15.1.1 | B575_RS32710 or B575_RS39630 or (B575_RS39480 or B575_RS39590) or WP_000122635.1 | -
hydrogen peroxide reductase (thioredoxin) | Hydrogen peroxide + Reduced thioredoxin -> 2 H2O + Oxidized thioredoxin | cytosol | 1.11.1.7 | B575_RS34260 | -
Hydrogen-Peroxide:Hydrogen-Peroxide Oxidoreductase Ec:1.11.1.6 | 2 Hydrogen peroxide -> 2 H2O + O2 | cytosol | 1.11.1.6 | (B575_RS40170 or WP_000019119.1 or B575_RS32460 or WP_000488349.1) or (B575_RS40170 or WP_000019119.1 or B575_RS32460 or WP_000488349.1) | -

Genes: B575_RS32710, B575_RS39630, B575_RS39480, B575_RS39590, WP_000122635.1, B575_RS34260, B575_RS40170, WP_000019119.1, B575_RS32460, WP_000488349.1

Subsystem: ROS detoxification